One subsystem of Lactobacillus iners LEAF 2062A-h1 (Tjmoutinho/Lactobacillus), a genome-scale metabolic model of Lactobacillus iners: 5 reactions and 5 genes.
The model file names no subsystems; reactions are grouped by the subsystem or pathway that their identifiers have in BiGG, VMH, KEGG or MetaCyc, so a group may be only a fragment of its pathway.

1. N-Acetyl-L-aspartate amidohydrolase, EC 3.5.1.15
   H2O + N-Acetyl-L-aspartate <=> Acetate + L-Aspartate  (cytosol)
   Genes: 879303_._3_._peg_._188

2. L-aspartate:L-glutamine amido-ligase (AMP-forming), EC 6.3.5.4
   H2O + ATP + L-Aspartate + L-Glutamine => PPi + AMP + L-Glutamate + 2 H+ + L-Asparagine  (cytosol)
   Genes: 879303_._3_._peg_._765

3. L-Glutamate:ammonia ligase (ADP-forming), EC 6.3.1.2
   ATP + NH3 + L-Glutamate => ADP + Phosphate + L-Glutamine + H+  (cytosol)
   Genes: 879303_._3_._peg_._1050

4. L-Aspartate:ammonia ligase (AMP-forming), EC 6.3.1.1, 6.3.5.4
   ATP + NH3 + L-Aspartate => PPi + AMP + 2 H+ + L-Asparagine  (cytosol)
   Genes: 879303_._3_._peg_._220

5. Carbon-dioxide:ammonia ligase (ADP-forming,carbamate-phosphorylating), EC 6.3.4.16, 6.3.4.16-
   H2O + 2 ATP + CO2 + NH3 <=> 2 ADP + Phosphate + 3 H+ + Carbamoylphosphate  (cytosol)
   Genes: 879303_._3_._peg_._176

Subsystem: Alanine, aspartate and glutamate metabolism